One subsystem of Path2Models BMID000000142514, a genome-scale metabolic model of Corynebacterium pseudotuberculosis 267: 2 reactions and 2 genes.
The model assigns no subsystems; reactions are grouped by the KEGG pathway of their KEGG reaction, so a group may be only a fragment of its pathway. Arrows are two-way because the pipeline did not curate directions.

- H2O + crotonoyl-CoA(4-) <-> (S)-3-hydroxybutanoyl-CoA(4-) in the intracellular. (S)-3-Hydroxybutanoyl-CoA hydro-lyase (EC 4.2.1.-, 4.2.1.116, 4.2.1.17, 4.2.1.55), encoded by Cp267_0639. KEGG R03026.
- H2O + Benzoyl phosphate <-> 2 H(+) + benzoate + phosphate in the intracellular. Benzoyl phosphate phosphohydrolase (EC 3.6.1.7), encoded by Cp267_1389. KEGG R01421.

Subsystem: Aminobenzoate degradation